A KEGG organism pathway
Organism: Sphingobacterium sp. CZ-2 (Prokaryotes > Bacteria > Bacteroidota > Sphingobacterium)
Projected from a reference pathway through KEGG orthologs, so not all of it need apply to this organism.

Reactions:
Chloroacetaldehyde => Chloroacetic acid. Chloroacetaldehyde + NAD+ + H2O <=> Chloroacetic acid + NADH + H+ (R05286, EC 1.2.1.3). Catalysed by aldehyde dehydrogenase (NAD+): E3D81_00835.
trans-3-Chloroallyl aldehyde => trans-3-Chloroacrylic acid. trans-3-Chloroallyl aldehyde + H2O <=> trans-3-Chloroacrylic acid + 2 H+ (R05237, EC 1.2.1.3). Catalysed by aldehyde dehydrogenase (NAD+): E3D81_00835.
cis-3-Chloroallyl aldehyde => cis-3-Chloroacrylic acid. cis-3-Chloroallyl aldehyde + H2O <=> cis-3-Chloroacrylic acid + 2 H+ (R05238, EC 1.2.1.3). Catalysed by aldehyde dehydrogenase (NAD+): E3D81_00835.

Name of this pathway: Chloroalkane and chloroalkene degradation - Sphingobacterium sp. CZ-2
KEGG pathway sphz00625
Class: Metabolism > Xenobiotics biodegradation and metabolism
